Path2Models BMID000000140918: Chloroalkane and chloroalkene degradation
Organism: Symbiobacterium thermophilum (strain T / IAM 14863)
6 reactions and 7 genes.
The model assigns no subsystems; reactions are grouped by the KEGG pathway of their KEGG reaction, so a group may be only a fragment of its pathway. Arrows are two-way because the pipeline did not curate directions.

- H(+) + glycolate + Cl(-) ⇌ chloroacetate + H2O in the intracellular. Chloroacetic acid halidohydrolase (EC 3.8.1.10, 3.8.1.2, 3.8.1.3, 3.8.1.9), encoded by MetaCyc_GJMM_886_MONOMER or MetaCyc_GJMM_1472_MONOMER or MetaCyc_GJMM_1583_MONOMER.
- H(+) + NADH(2-) + acetyl-CoA(4-) ⇌ CoA + oxirane + NAD(+) in the intracellular. R05351 (EC 1.1.1.-), encoded by STH1368 or STH535.
- H(+) + NADH(2-) + trans-3-Chloroallyl aldehyde ⇌ 3-chloroprop-2-en-1-ol + NAD(+) in the intracellular. trans-3-Chloro-2-propene-1-ol:NAD+ oxidoreductase (EC 1.1.1.1), encoded by STH2049.
- H(+) + NADH(2-) + cis-3-Chloroallyl aldehyde ⇌ cis-3-chloroprop-2-en-1-ol + NAD(+) in the intracellular. cis-3-chloro-2-propene-1-ol:NAD+ oxidoreductase (EC 1.1.1.1), encoded by STH2049.
- 4 H(+) + 3 Cl(-) + glyoxylate + NAD(+) ⇌ H(+) + NADH(2-) + trichloroethene + H2O + dioxygen in the intracellular. toluene dioxygenase (EC 1.14.12.11), encoded by STH2039.
- 5 H(+) + 2 formate + 3 Cl(-) + NAD(+) ⇌ H(+) + NADH(2-) + trichloroethene + 2 H2O + dioxygen in the intracellular. toluene dioxygenase (EC 1.14.12.11), encoded by STH2039.